Pathway: Exopolysaccharide biosynthesis - Bacillus sp. FJAT-18017
KEGG pathway bacf00543
Organism: Bacillus sp. FJAT-18017 (Prokaryotes > Bacteria > Bacilli > Bacillus)
The steps and any description are KEGG's general ones. This genome's genes are matched to them by orthology.
Only part of this genome's gene assignments is listed here.
Class: Metabolism > Glycan biosynthesis and metabolism

Extracellular polysaccharides or exopolysaccharides (EPS) are diverse macromolecules synthesized by microorganisms and secreted into the surrounding environment. Major parts of biofilms for bacterial communities are formed by exopolysaccharides, such as colonic acid, alginate, Psl polysaccharide, poly-N-acetyl-glucosamine and vibrio polysaccharide. Other examples of EPSs include amylovoran and stewartan in plant-pathogenic bacteria, as well as industrially used xanthan.

Genes:
  AM500_00340: serine acetyltransferase [K00640; EC 2.3.1.30]
